AGORA2 Escherichia coli P0298942 10: Thiamine metabolism
Organism: Escherichia coli P0298942 10
14 reactions and 14 genes.

1. 4-amino-5-hydroxymethyl-2-methylpyrimidine synthetase (AHMMPS)
   5-amino-1-(5-phospho-D-ribosyl)imidazole + H2O → 4-Amino-5-hydroxymethyl-2-methylpyrimidine + glycolaldehyde + 0.5 O2 + phosphate  (cytosol)
   Genes: ECP029894210_RS23665

2. hydroxymethylpyrimidine kinase (ATP) (HMPK1), EC 2.7.1.49
   4-Amino-5-hydroxymethyl-2-methylpyrimidine + ATP → 4-Amino-2-methyl-5-phosphomethylpyrimidine + ADP + H+  (cytosol)
   Genes: ECP029894210_RS13270

3. phosphomethylpyrimidine kinase (PMPK), EC 2.7.4.7
   4-Amino-2-methyl-5-phosphomethylpyrimidine + ATP → 2-Methyl-4-amino-5-hydroxymethylpyrimidine diphosphate + ADP  (cytosol)
   Genes: 1116147.3.2654_18.peg

4. thiamine-phosphate diphosphorylase (TMPPP), EC 2.5.1.3
   2-Methyl-4-amino-5-hydroxymethylpyrimidine diphosphate + 4-Methyl-5-(2-phosphoethyl)-thiazole + H+ → Diphosphate + Thiamin monophosphate  (cytosol)
   Genes: ECP029894210_RS23660

5. Thiamin Phosphatase (THMP), EC 3.1.3.1, 3.1.3.100, 3.1.3.2
   H2O + Thiamin monophosphate → phosphate + Thiamin  (cytosol)

6. thiamine kinase (TMK), EC 2.7.1.89
   ATP + Thiamin → ADP + H+ + Thiamin monophosphate  (cytosol)
   Genes: ECP029894210_RS07975

7. thiamine-phosphate kinase (TMPK), EC 2.7.4.16
   ATP + Thiamin monophosphate → ADP + Thiamine diphosphate  (cytosol)
   Genes: ECP029894210_RS04140

8. Thiamine-phosphate diphosphorylase (TMPPP_1)
   2-Methyl-4-amino-5-hydroxymethylpyrimidine diphosphate + 4-Methyl-5-[2-(phosphonooxy)ethyl]-1,3-thiazole-2-carboxylate + 2 H+ ⇌ CO2 + Diphosphate + Thiamin monophosphate  (cytosol)
   Genes: 1116147.3.4743_5.peg

9. 4-amino-2-methyl-5-phosphomethylpyrimidine synthetase (AMPMS2)
   5-amino-1-(5-phospho-D-ribosyl)imidazole + H2O + NAD+ → 4-Amino-2-methyl-5-phosphomethylpyrimidine + 2 Formate + 3 H+ + NADH  (cytosol)

10. 4-amino-2-methyl-5-phosphomethylpyrimidine synthetase (AMPMS3)
   5-amino-1-(5-phospho-D-ribosyl)imidazole + S-Adenosyl-L-methionine → 4-Amino-2-methyl-5-phosphomethylpyrimidine + carbon monoxide + 5-Deoxyadenosine + Formate + 2 H+ + L-methionine  (cytosol)
   Genes: 1116147.3.4744_16.peg

11. hydroxyethylthiazole kinase (HETZK), EC 2.7.1.50
   4-Methyl-5-(2-hydroxyethyl)-thiazole + ATP → 4-Methyl-5-(2-phosphoethyl)-thiazole + ADP + H+  (cytosol)
   Genes: ECP029894210_RS13275

12. tRNA uracil 4-sulfurtransferase (THII)
   Adenylyl-[ThiS protein] + S-sulfanylcysteine-[IscS protein] + NADPH ⇌ AMP + HS-[IscS protein] + NADP+ + Thiocarboxy-[ThiS protein]  (cytosol)
   Genes: 1116147.3.857_21.peg

13. Thiazole synthase (DXYTST)
   1-deoxy-D-xylulose 5-phosphate + Iminoglycine + Thiocarboxy-[ThiS protein] ⇌ 2-[(2R,5Z)-2-Carboxy-4-methylthiazol-5(2H)-ylidene]ethyl phosphate + 2 H2O + H+ + [ThiS protein]  (cytosol)
   Genes: 1116147.3.4740.peg

14. thiazole phosphate synthesis (THZPSN)
   ATP + L-cysteine + 1-deoxy-D-xylulose 5-phosphate + L-tyrosine → 4-Hydroxy-benzyl alcohol + 4-Methyl-5-(2-phosphoethyl)-thiazole + L-alanine + AMP + CO2 + H2O + H+ + Diphosphate  (cytosol)
   Genes: ECP029894210_RS23650 and unknown gene and ECP029894210_RS23655 and ECP029894210_RS23645 and unknown genes

Genes: ECP029894210_RS23665, 1116147.3.4744_16.peg, 1116147.3.4740.peg, ECP029894210_RS13275, ECP029894210_RS13270, 1116147.3.2654_18.peg, 1116147.3.857_21.peg, ECP029894210_RS23650, ECP029894210_RS23655, ECP029894210_RS23645, ECP029894210_RS07975, ECP029894210_RS04140, ECP029894210_RS23660, 1116147.3.4743_5.peg